AGORA2 Escherichia coli KTE117: Ascorbate and aldarate metabolism
Organism: Escherichia coli KTE117
7 reactions and 10 genes.

1. 2-Dehydro-3-deoxy-L-arabinonate hydro-lyase, EC 4.2.1.43
   2-Dehydro-3-deoxy-L-pentonate → 2,5-Dioxopentanoate + H2O  (cytosol)
   Genes: WP_000048190.1 or WIG_RS11515

2. L-ascorbate 6-phosphate lactonase, EC 3.1.1.-
   L-ascorbate-6-phosphate + H2O → 3-keto-L-gulonate-6-phosphate + H+  (cytosol)
   Genes: WIG_RS01205

3. galactarate dehydratase, EC 4.2.1.42
   D-Galactarate → 5-Dehydro-4-deoxy-D-glucarate + H2O  (cytosol)
   Genes: WIG_RS06385 or (WIG_RS03250 or WP_001226600.1)

4. 5-dehydro-4-deoxyglucarate aldolase, EC 4.1.2.20
   5-Dehydro-4-deoxy-D-glucarate → 2-Hydroxy-3-oxopropanoate + Pyruvate  (cytosol)
   Genes: WIG_RS06395

5. 2-dehydro-3-deoxyglucarate aldolase (EC 4.1.2.20)
   2-Hydroxy-3-oxopropanoate + Pyruvate ⇌ 2-Dehydro-3-deoxy-D-glucarate  (cytosol)
   Genes: WIG_RS06395

6. glucarate dehydratase, EC 4.2.1.40
   D-glucarate(2-) → 5-Dehydro-4-deoxy-D-glucarate + H2O  (cytosol)
   Genes: WP_001613711.1 or WIG_RS08170 or WP_001613710.1

7. D-glucarate hydro-lyase, EC 4.2.1.40
   D-glucarate(2-) → 2-Dehydro-3-deoxy-D-glucarate + H2O  (cytosol)
   Genes: WP_001613711.1 or WIG_RS08170 or WP_001613710.1

Genes: WP_000048190.1, WIG_RS11515, WIG_RS06395, WIG_RS01205, WIG_RS06385, WIG_RS03250, WP_001226600.1, WP_001613711.1, WIG_RS08170, WP_001613710.1